One subsystem of C_reinhardtii_iCre1355_auto (ankueken/network_reduction_by_balanced_complexes), a genome-scale metabolic model of Chlamydomonas reinhardtii: 14 reactions and 21 genes.

- H+ + Hydrogen sulfide + Ammonium + Pyruvate => L-Cysteine + H2O in the chloroplast. cystathionine beta-lyase (EC 4.4.1.1, 4.4.1.28, 4.4.1.8), encoded by Cre16.g669550.t1.2.
- L-Cysteine + O2 => 3-Sulfino-L-alanine + H+ in the chloroplast. cysteine dioxygenase (EC 1.13.11.20), encoded by Cre03.g163950.t1.1 or Cre03.g174400.t1.2.
- 3-Sulfino-L-alanine + 2-Oxoglutarate => 3-Sulfinopyruvate + L-Glutamate in the chloroplast. aspartate aminotransferase, glutamate forming (EC 2.6.1.1), encoded by Cre02.g097900.t1.2 or Cre09.g387726.t1.1 or Cre02.g147302.t1.1.
- 3-Sulfopyruvate + L-Glutamate => 2-Oxoglutarate + L-Cysteate in the chloroplast. aspartate aminotransferase, cysteate forming (EC 2.6.1.1), encoded by Cre02.g097900.t1.2 or Cre09.g387726.t1.1 or Cre02.g147302.t1.1.
- 2-Oxoglutarate + L-Cysteate => 3-Sulfopyruvate + L-Glutamate in the chloroplast. aspartate aminotransferase, cysteate forming (EC 2.6.1.1), encoded by Cre02.g097900.t1.2 or Cre09.g387726.t1.1 or Cre02.g147302.t1.1.
- Acetyl-CoA + L-Serine => O-Acetyl-L-serine + CoA in the chloroplast. serine O-acetyltransferase (EC 2.3.1.30), encoded by Cre17.g713850.t1.1 or Cre10.g466750.t1.1 or Cre10.g466750.t2.1.
- O-Acetyl-L-serine + Hydrogen sulfide => Acetate + L-Cysteine in the chloroplast. cysteine synthase (EC 2.5.1.47, 2.5.1.65), encoded by Cre16.g664250.t1.2 or Cre16.g685550.t1.2 or Cre03.g172850.t1.2 or Cre08.g367600.t1.2.
- O-Acetyl-L-serine + Reduced thioredoxin + Thiosulfate => Acetate + L-Cysteine + H+ + HSO3- + Oxidized thioredoxin in the chloroplast. cysteine synthase, thioredoxin (EC 2.5.1.47, 2.5.1.49, 4.2.99.8), encoded by (Cre01.g066552.t1.1 or Cre05.g243050.t1.2 or Cre10.g446100.t1.2) and (Cre08.g367600.t1.2 or Cre16.g664250.t1.2 or Cre03.g172850.t1.2 or Cre16.g685550.t1.2).
- Acetyl-CoA + L-Serine => O-Acetyl-L-serine + CoA in the mitochondria. serine O-acetyltransferase, mitochondria (EC 2.3.1.30), encoded by Cre17.g713850.t1.1 or Cre10.g466750.t1.1 or Cre10.g466750.t2.1.
- 2-Oxoglutarate + L-Cysteate => 3-Sulfopyruvate + L-Glutamate in the mitochondria. aspartate aminotransferase, cysteate forming, mitochondria, encoded by Cre02.g097900.t1.2 or Cre09.g387726.t1.1 or Cre06.g257950.t1.2 or Cre02.g147302.t1.1.
- 3-Sulfopyruvate + L-Glutamate => 2-Oxoglutarate + L-Cysteate in the mitochondria. aspartate aminotransferase, cysteate forming, mitochondria, encoded by Cre02.g097900.t1.2 or Cre09.g387726.t1.1 or Cre06.g257950.t1.2 or Cre02.g147302.t1.1.
- L-Glutamate + Mercaptopyruvate => 2-Oxoglutarate + L-Cysteine in the mitochondria. aspartate aminotransferase, cysteine forming (EC 2.6.1.1, 2.6.1.3), encoded by Cre02.g097900.t1.2 or Cre09.g387726.t1.1.
- ATP + L-Cysteine + tRNA(Cys) => AMP + L-Cysteinyl-tRNA(Cys) + H+ + Diphosphate in the cytosol. cysteine---tRNA ligase, encoded by Cre03.g169850.t1.2 or Cre01.g069472.t1.1.
- L-Cysteinyl-tRNA(Cys) + H2O => L-Cysteine + tRNA(Cys) in the cytosol. Cysteine-tRNA aminoacylhydrolase, encoded by Cre17.g747297.t1.1 or Cre02.g076600.t1.2.

Subsystem: Cysteine metabolism